AGORA2 Escherichia coli O104 H4 str GOS2: Aminosugar metabolism
Organism: Escherichia coli O104 H4 str GOS2
18 reactions and 33 genes.

reaction | equation | compartment | EC | gene rule | PMID
ACNML: N-Acetylneuraminate lyase | N-acetylneuraminate -> N-acetyl-D-mannosamine + Pyruvate | cytosol | 4.1.3.3 | (IQC_RS0116055 or WP_000224714.1) or (IQC_RS0116055 or WP_000224714.1) | -
AMANK: N-Acetyl-D-Mannosamine Kinase | N-acetyl-D-mannosamine + ATP -> N-acetyl-D-mannosamine 6-phosphate(2-) + ADP + H+ | cytosol | 2.7.1.60 | IQC_RS0116040 or WP_000209017.1 | -
AMANAPEr: N-acetylmannosamine 6-phosphate epimerase | N-acetyl-D-mannosamine 6-phosphate(2-) <-> N-acetyl-D-glucosamine 6-phosphate(2-) | cytosol | 5.1.3.9 | WP_000859648.1 or IQC_RS0114960 or IQC_RS0116045 | -
ACGAMPM: Phosphoacetylglucosamine Mutase | N-acetyl-D-glucosamine 6-phosphate(2-) <-> N-Acetyl-D-glucosamine 1-phosphate | cytosol | 5.4.2.3 | WP_000090635.1 or WP_000816471.1 or IQC_RS0102360 | -
UAGDP: UDP-N-Acetylglucosamine Diphosphorylase | N-Acetyl-D-glucosamine 1-phosphate + H+ + UTP -> Diphosphate + UDP-N-acetyl-alpha-D-glucosamine(2-) | cytosol | 2.7.7.23 | 1038927.5.229_5_4.peg | -
UAG2E: UDP-N-acetylglucosamine 2-epimerase | UDP-N-acetyl-alpha-D-glucosamine(2-) <-> UDP-N-acetyl-D-mannosamine | cytosol | 5.1.3.14 | IQC_RS0118605 or IQC_RS0121200 | -
UACMAMO: UDP-N-acetyl-D-mannosamine oxidoreductase | H2O + 2 NAD+ + UDP-N-acetyl-D-mannosamine -> 3 H+ + 2 NADH + UDP-N-acetyl-D-mannosaminouronate | cytosol | 1.1.1.336 | WP_000006625.1 or IQC_RS0121195 | -
UAG2EMA: UDP-N-acetyl-D-glucosamine 2-epimerase (Hydrolysis) | H2O + UDP-N-acetyl-alpha-D-glucosamine(2-) <-> N-acetyl-D-mannosamine + H+ + UDP | cytosol | 3.2.1.183, 5.1.3.14, 5.1.3.7 | IQC_RS0118605 or IQC_RS0121200 | -
AMAPH: N-Acetyl-D-mannosamine 6-phosphate hydrolase | N-acetyl-D-mannosamine + phosphate <-> N-acetyl-D-mannosamine 6-phosphate(2-) + H2O | cytosol | - | WP_001299673.1 | -
UAG4E: UDP-N-Acetylglucosamine 4-Epimerase | UDP-N-acetyl-alpha-D-glucosamine(2-) <-> UDP-N-acetyl-D-galactosamine(2-) | cytosol | 5.1.3.7 | IQC_RS0110875 or (IQC_RS0109380 or WP_001265438.1 or IQC_RS0110875) | -
UAGAAT: UDP-N-acetylglucosamine acyltransferase | (R)-3-Hydroxytetradecanoyl-[acyl-carrier protein] + UDP-N-acetyl-alpha-D-glucosamine(2-) <-> acyl carrier protein + UDP-3-O-(3-hydroxytetradecanoyl)-N-acetylglucosamine | cytosol | 2.3.1.129 | IQC_RS0103315 or WP_000565966.1 | -
UAGCVT_r: UDP-N-acetylglucosamine 1-carboxyvinyltransferase (EC 2.5.1.7) | Phosphoenolpyruvate + UDP-N-acetyl-alpha-D-glucosamine(2-) <-> phosphate + UDP-N-acetyl-3-O-(1-carboxyvinyl)-D-glucosamine | cytosol | 2.5.1.7 | IQC_RS0115895 or WP_000357259.1 | -
AGDC: N-Acetylglucosamine-6-Phosphate Deacetylase | N-acetyl-D-glucosamine 6-phosphate(2-) + H2O -> Acetate + D-Glucosamine 6-phosphate | cytosol | 3.5.1.25 | WP_001307408.1 or IQC_RS0111195 or WP_000271147.1 | -
G6PDA: Glucosamine-6-Phosphate Deaminase | D-Glucosamine 6-phosphate + H2O -> D-Fructose 6-phosphate + Ammonium | cytosol | 3.5.99.6 | WP_000766907.1 or WP_001237072.1 or IQC_RS0111190 | -
GF6PTA: Glutamine-Fructose-6-Phosphate Transaminase | D-Fructose 6-phosphate + L-glutamine -> D-Glucosamine 6-phosphate + L-glutamate | cytosol | 2.6.1.16 | 1038927.5.228.peg | -
AHEXASE3: Hexosaminidase | N,N-diacetylchitobiose + H2O <-> 2 N-acetyl-D-glucosamine | cytosol | 3.2.1.52 | WP_000529331.1 | -
G4E: UDPglucosamine 4-epimerase | UDP-glucosamine <-> UDP-galactosamine | cytosol | - | IQC_RS0110875 or WP_001265438.1 or IQC_RS0109380 | -
HEX10: Hexokinase (D-Glucosamine:ATP) | ATP + D-Glucosamine -> ADP + D-Glucosamine 6-phosphate + H+ | cytosol | 2.7.1.1, 2.7.1.8 | WP_001208134.1 or IQC_RS0106130 | -